Organism: Rattus norvegicus
Category: Metabolic
Propagated by homology from PW019274

Summary
A triglyceride (TG, triacylglycerol, TAG, or triacylglyceride) is an ester derived from glycerol and three fatty acids. Triglycerides are the main constituents of body fat in humans and other animals, as well as vegetable fat. They are also present in the blood to enable the bidirectional transference of adipose fat and blood glucose from the liver, and are a major component of human skin oils. (Wikipedia) De novo biosynthesis of triglycerides is also known as the phosphatidic acid pathway, and it is mainly associated with the liver and adipose tissue. All membrane-localized enzymes are coloured dark green in the image. First, dihydroxyacetone phosphate (or glycerone phosphate) from glycolysis is used by the cytosolic enzyme glycerol-3-phosphate dehydrogenase [NAD(+)] to synthesize sn-glycerol 3-phosphate. Second, the mitochondrial outer membrane enzyme glycerol-3-phosphate acyltransferase esterifies an acyl-group to the sn-1 position of sn-glycerol 3-phosphate to form 1-acyl-sn-glycerol 3-phosphate (lysophosphatidic acid or LPA). The next three steps are localized to the endoplasmic reticulum membrane. The enzyme 1-acyl-sn-glycerol-3-phosphate acyltransferase converts LPA into phosphatidic acid (1,2-diacyl-sn-glycerol 3-phosphate) by esterifying an acyl-group to the sn-2 position of the glycerol backbone. Next, magnesium-dependent phosphatidate phosphatase catalyzes the conversion of phosphatidic acid into diacylglycerol. Last, the enzyme diacylglycerol O-acyltransferase synthesizes triacylglycerol from diacylglycerol and a fatty acyl-CoA.

Reactions among these elements
1. Dihydroxyacetone phosphate + NADH => Glycerol 3-phosphate + NAD; catalysed by Glycerol-3-phosphate dehydrogenase [NAD(+)], cytoplasmic
2. Stearoyl-CoA + Glycerol 3-phosphate => Coenzyme A + LysoPA(18:0/0:0); catalysed by Glycerol-3-phosphate acyltransferase (Gpat2), glycerol-3-phosphate acyltransferase
3. LysoPA(18:0/0:0) + Myristoleoyl-CoA => Coenzyme A + PA(18:0/14:1(9Z)); catalysed by 1-Acyl-sn-glycerol-3-phosphate acyltransferase
4. PA(18:0/14:1(9Z)) + Water => DG(18:0/14:1(9Z)/0:0) + Phosphate; catalysed by Phosphatidate phosphatase
5. DG(18:0/14:1(9Z)/0:0) + Myristoleoyl-CoA => TG(18:0/14:1(9Z)/14:1(9Z)) + Coenzyme A; catalysed by Diacylglycerol O-acyltransferase

Proteins
Glycerol-3-phosphate dehydrogenase [NAD(+)], cytoplasmic (Gpd1, Q5I0F4)

Metabolites
Coenzyme A; DG(18:0/14:1(9Z)/0:0); Dihydroxyacetone phosphate; Glycerol 3-phosphate; Hydrogen Ion; LysoPA(18:0/0:0); Myristoleoyl-CoA; NAD; NADH; PA(18:0/14:1(9Z)); Phosphate; Stearoyl-CoA; TG(18:0/14:1(9Z)/14:1(9Z)); Water

Pathway: De Novo Triacylglycerol Biosynthesis TG(18:0/14:1(9Z)/14:1(9Z)) (PW170238)